A KEGG organism pathway
Organism: Oceanimonas sp. AH20CE76 (Prokaryotes > Bacteria > other Gammaproteobacteria > Oceanimonas)
The steps and any description are KEGG's general ones. This genome's genes are matched to them by orthology.
Only part of this genome's gene assignments is listed here. (part 2 of 5)

## Reaction sequence 10 (genes listed for only part of it)
Step 1: Sulfur-carrier protein <=> Adenylyl-[sulfur-carrier protein]. Sulfur-carrier protein + ATP <=> Adenylyl-[sulfur-carrier protein] + Diphosphate (R07459, EC 2.7.7.73). Catalysed by sulfur carrier protein ThiS adenylyltransferase: moeB (N2M06_15610).
Step 2: Adenylyl-[sulfur-carrier protein] <=> Thiocarboxy-[sulfur-carrier protein]. [Enzyme]-S-sulfanylcysteine + Adenylyl-[sulfur-carrier protein] + Reduced acceptor <=> AMP + Thiocarboxy-[sulfur-carrier protein] + [Enzyme]-cysteine + Acceptor (R07461, EC 2.8.1.4). Catalysed by tRNA uracil 4-sulfurtransferase: thiI (N2M06_11895).
Step 3: New starting compound: L-Tyrosine <=> Iminoglycine. L-Tyrosine + S-Adenosyl-L-methionine + Reduced acceptor <=> Iminoglycine + 4-Cresol + 5'-Deoxyadenosine + L-Methionine + Acceptor (R10246, EC 4.1.99.19). Catalysed by 2-iminoacetate synthase: thiH (N2M06_15595).
Step 4: 1-Deoxy-D-xylulose 5-phosphate + Iminoglycine + Thiocarboxy-[sulfur-carrier protein] <=> 2-[(2R,5Z)-2-Carboxy-4-methylthiazol-5(2H)-ylidene]ethyl phosphate. Reaction R10247.
Step 5: 2-[(2R,5Z)-2-Carboxy-4-methylthiazol-5(2H)-ylidene]ethyl phosphate <=> 2-(2-Carboxy-4-methylthiazol-5-yl)ethyl phosphate. Reaction R09977.
Step 6: New starting compound: Aminoimidazole ribotide <=> 4-Amino-2-methyl-5-(phosphooxymethyl)pyrimidine. Aminoimidazole ribotide + S-Adenosyl-L-methionine <=> 4-Amino-2-methyl-5-(phosphooxymethyl)pyrimidine + 5'-Deoxyadenosine + L-Methionine + Formate + CO (R03472, EC 4.1.99.17). Catalysed by phosphomethylpyrimidine synthase: thiC (N2M06_15620).
Step 7: 4-Amino-2-methyl-5-(phosphooxymethyl)pyrimidine <=> 4-Amino-5-hydroxymethyl-2-methylpyrimidine diphosphate. Reaction R04509.
Step 8: 4-Amino-5-hydroxymethyl-2-methylpyrimidine diphosphate + 2-(2-Carboxy-4-methylthiazol-5-yl)ethyl phosphate <=> Thiamin monophosphate. Reaction R10712.
Step 9: Thiamin monophosphate <=> Thiamin diphosphate. ATP + Thiamin monophosphate <=> ADP + Thiamin diphosphate (R00617, EC 2.7.4.16). Catalysed by thiamine-monophosphate kinase: thiL (N2M06_12090).

## Reaction sequence 11
Step 1: UMP <=> UDP. ATP + UMP <=> ADP + UDP (R00158, EC 2.7.4.22). Catalysed by uridylate kinase: pyrH (N2M06_10920).
Step 2: UDP <=> UTP. ATP + UDP <=> ADP + UTP (R00156, EC 2.7.4.6). Catalysed by nucleoside-diphosphate kinase: ndk (N2M06_11245).
Step 3: UTP <=> CTP. ATP + UTP + Ammonia <=> ADP + Orthophosphate + CTP (R00571, EC 6.3.4.2). Catalysed by CTP synthase: pyrG (N2M06_03440). Alternatively: ATP + UTP + L-Glutamine + H2O <=> ADP + Orthophosphate + CTP + L-Glutamate (R00573, EC 6.3.4.2). Catalysed by CTP synthase: pyrG.
Step 4: CTP <=> CDP. ATP + CDP <=> ADP + CTP (R00570, EC 2.7.4.6). Catalysed by nucleoside-diphosphate kinase: ndk.

## Reaction sequence 12
Step 1: Sedoheptulose 7-phosphate <=> D-glycero-beta-D-manno-Heptose 7-phosphate (R05645, EC 5.3.1.28). Catalysed by D-sedoheptulose 7-phosphate isomerase: lpcA (N2M06_11480).
Step 2: D-glycero-beta-D-manno-Heptose 7-phosphate <=> D-glycero-beta-D-manno-Heptose 1,7-bisphosphate. ATP + D-glycero-beta-D-manno-Heptose 7-phosphate <=> ADP + D-glycero-beta-D-manno-Heptose 1,7-bisphosphate (R05646, EC 2.7.1.167). Catalysed by D-beta-D-heptose 7-phosphate kinase / D-beta-D-heptose 1-phosphate adenosyltransferase: hldE (N2M06_02960).
Step 3: D-glycero-beta-D-manno-Heptose 1,7-bisphosphate <=> D-glycero-beta-D-manno-Heptose 1-phosphate. D-glycero-beta-D-manno-Heptose 1,7-bisphosphate + H2O <=> D-glycero-beta-D-manno-Heptose 1-phosphate + Orthophosphate (R05647, EC 3.1.3.82). Catalysed by D-glycero-D-manno-heptose 1,7-bisphosphate phosphatase: gmhB (N2M06_14525).
Step 4: D-glycero-beta-D-manno-Heptose 1-phosphate <=> ADP-D-glycero-beta-D-manno-heptose. ATP + D-glycero-beta-D-manno-Heptose 1-phosphate <=> Diphosphate + ADP-D-glycero-beta-D-manno-heptose (R05644, EC 2.7.7.70). Catalysed by D-beta-D-heptose 7-phosphate kinase / D-beta-D-heptose 1-phosphate adenosyltransferase: hldE.
Step 5: ADP-D-glycero-beta-D-manno-heptose <=> ADP-L-glycero-beta-D-manno-heptose (R05176, EC 5.1.3.20). Catalysed by ADP-L-glycero-D-manno-heptose 6-epimerase: rfaD (N2M06_14955).

## Reaction sequence 13
Step 1: Pimeloyl-[acyl-carrier protein] <=> 8-Amino-7-oxononanoate. Pimeloyl-[acyl-carrier protein] + L-Alanine <=> 8-Amino-7-oxononanoate + Acyl-carrier protein + CO2 (R10124, EC 2.3.1.47). Catalysed by 8-amino-7-oxononanoate synthase: bioF (N2M06_09270).
Step 2: New starting compound: Pimeloyl-CoA <=> 8-Amino-7-oxononanoate. Pimeloyl-CoA + L-Alanine <=> 8-Amino-7-oxononanoate + CoA + CO2 (R03210, EC 2.3.1.47). Catalysed by 8-amino-7-oxononanoate synthase: bioF.
Step 3: 8-Amino-7-oxononanoate <=> 7,8-Diaminononanoate. S-Adenosyl-L-methionine + 8-Amino-7-oxononanoate <=> S-Adenosyl-4-methylthio-2-oxobutanoate + 7,8-Diaminononanoate (R03231, EC 2.6.1.62). Catalysed by adenosylmethionine---8-amino-7-oxononanoate aminotransferase: bioA (N2M06_09280).
Step 4: 7,8-Diaminononanoate <=> Dethiobiotin. ATP + 7,8-Diaminononanoate + CO2 <=> ADP + Orthophosphate + Dethiobiotin (R03182, EC 6.3.3.3). Catalysed by dethiobiotin synthetase: bioD (N2M06_09260).
Step 5: Dethiobiotin <=> Biotin. Dethiobiotin + Sulfur donor + 2 S-Adenosyl-L-methionine + 2 e- + 2 H+ <=> Biotin + 2 L-Methionine + 2 5'-Deoxyadenosine (R01078, EC 2.8.1.6). Catalysed by biotin synthase: bioB (N2M06_09275).

## Reaction sequence 14 (genes listed for only part of it)
Step 1: D-Erythrose 4-phosphate <=> 4-Phospho-D-erythronate. D-Erythrose 4-phosphate + NAD+ + H2O <=> 4-Phospho-D-erythronate + NADH + H+ (R01825, EC 1.2.1.72). Catalysed by D-erythrose 4-phosphate dehydrogenase: epd (N2M06_10990).
Step 2: 4-Phospho-D-erythronate <=> 2-Oxo-3-hydroxy-4-phosphobutanoate. Reaction R04210.
Step 3: 2-Oxo-3-hydroxy-4-phosphobutanoate <=> O-Phospho-4-hydroxy-L-threonine. O-Phospho-4-hydroxy-L-threonine + 2-Oxoglutarate <=> 2-Oxo-3-hydroxy-4-phosphobutanoate + L-Glutamate (R05085, EC 2.6.1.52). Catalysed by phosphoserine aminotransferase: serC (N2M06_06685).
Step 4: O-Phospho-4-hydroxy-L-threonine <=> 2-Amino-3-oxo-4-phosphonooxybutyrate. O-Phospho-4-hydroxy-L-threonine + NAD+ <=> 2-Amino-3-oxo-4-phosphonooxybutyrate + NADH + H+ (R05681, EC 1.1.1.262). Catalysed by 4-hydroxythreonine-4-phosphate dehydrogenase: pdxA (N2M06_12510).
Step 5: 2-Amino-3-oxo-4-phosphonooxybutyrate <=> 3-Amino-2-oxopropyl phosphate. 2-Amino-3-oxo-4-phosphonooxybutyrate <=> 3-Amino-2-oxopropyl phosphate + CO2 (R07406, EC 1.1.1.262). Catalysed by 4-hydroxythreonine-4-phosphate dehydrogenase: pdxA.
Step 6: 3-Amino-2-oxopropyl phosphate <=> Pyridoxine phosphate. Reaction R05838.
Step 7: Pyridoxine phosphate <=> Pyridoxal phosphate. Pyridoxine phosphate + Oxygen <=> Hydrogen peroxide + Pyridoxal phosphate (R00278, EC 1.4.3.5). Catalysed by pyridoxamine 5'-phosphate oxidase: pdxH (N2M06_10470).

## Reaction sequence 15 (genes listed for only part of it)
Step 1: UDP <=> dUDP. dUDP + Thioredoxin disulfide + H2O <=> Thioredoxin + UDP (R02018, EC 1.17.4.1). Catalysed by ribonucleoside-diphosphate reductase alpha chain: nrdA (N2M06_06670).
Step 2: dUDP <=> dUTP. ATP + dUDP <=> ADP + dUTP (R02331, EC 2.7.4.6). Catalysed by nucleoside-diphosphate kinase: ndk.
Step 3: dUTP <=> dUMP. dUTP + H2O <=> dUMP + Diphosphate (R02100, EC 3.6.1.23). Catalysed by dUTP diphosphatase: dut (N2M06_15075).
Step 4: dUMP <=> dTMP. Reaction R02101 or R06613.
Step 5: dTMP <=> dTDP. ATP + dTMP <=> ADP + dTDP (R02094, EC 2.7.4.9). Catalysed by dTMP kinase: tmk (N2M06_08265).
Step 6: dTDP <=> dTTP. ATP + dTDP <=> ADP + dTTP (R02093, EC 2.7.4.6). Catalysed by nucleoside-diphosphate kinase: ndk.

## Reaction sequence 16 (genes listed for only part of it)
Step 1: Phosphoenolpyruvate + D-Erythrose 4-phosphate <=> 2-Dehydro-3-deoxy-D-arabino-heptonate 7-phosphate. Reaction R01826.
Step 2: 2-Dehydro-3-deoxy-D-arabino-heptonate 7-phosphate <=> 3-Dehydroquinate. 2-Dehydro-3-deoxy-D-arabino-heptonate 7-phosphate <=> 3-Dehydroquinate + Orthophosphate (R03083, EC 4.2.3.4). Catalysed by 3-dehydroquinate synthase: aroB (N2M06_03660).
Step 3: 3-Dehydroquinate <=> 3-Dehydroshikimate. 3-Dehydroquinate <=> 3-Dehydroshikimate + H2O (R03084, EC 4.2.1.10). Catalysed by 3-dehydroquinate dehydratase II: aroQ (N2M06_12195).
Step 4: 3-Dehydroshikimate <=> Shikimate. Reaction R02413.
Step 5: Shikimate <=> Shikimate 3-phosphate. ATP + Shikimate <=> ADP + Shikimate 3-phosphate (R02412, EC 2.7.1.71). Catalysed by shikimate kinase: aroK (N2M06_03655).
Step 6: Shikimate 3-phosphate <=> 5-O-(1-Carboxyvinyl)-3-phosphoshikimate. Phosphoenolpyruvate + Shikimate 3-phosphate <=> Orthophosphate + 5-O-(1-Carboxyvinyl)-3-phosphoshikimate (R03460, EC 2.5.1.19). Catalysed by 3-phosphoshikimate 1-carboxyvinyltransferase: aroA (N2M06_06695).
Step 7: 5-O-(1-Carboxyvinyl)-3-phosphoshikimate <=> Chorismate. Reaction R01714.

## Reaction sequence 17 (genes listed for only part of it)
Step 1: L-Aspartate <=> 4-Phospho-L-aspartate. Reaction R00480 (thrA), as in step 1 of reaction sequence 3.
Step 2: 4-Phospho-L-aspartate <=> L-Aspartate 4-semialdehyde. Reaction R02291 (asd), as in step 2 of reaction sequence 3.
Step 3: L-Aspartate 4-semialdehyde <=> L-2,4-Diaminobutanoate. L-Glutamate + L-Aspartate 4-semialdehyde <=> 2-Oxoglutarate + L-2,4-Diaminobutanoate (R06977, EC 2.6.1.76). Catalysed by diaminobutyrate-2-oxoglutarate transaminase: ectB (N2M06_06530).
Step 4: L-2,4-Diaminobutanoate <=> N(gamma)-Acetyldiaminobutyrate. L-2,4-Diaminobutanoate + Acetyl-CoA <=> N(gamma)-Acetyldiaminobutyrate + CoA (R06978, EC 2.3.1.178). Catalysed by L-2,4-diaminobutyric acid acetyltransferase: ectA (N2M06_06525).
Step 5: N(gamma)-Acetyldiaminobutyrate <=> Ectoine. Reaction R06979.

## Reaction sequence 18 (genes listed for only part of it)
Step 1: L-Histidine <=> Urocanate. L-Histidine <=> Urocanate + Ammonia (R01168, EC 4.3.1.3). Catalysed by histidine ammonia-lyase: hutH (N2M06_12830).
Step 2: Urocanate <=> 4-Imidazolone-5-propanoate. 4-Imidazolone-5-propanoate <=> Urocanate + H2O (R02914, EC 4.2.1.49). Catalysed by urocanate hydratase: hutU (N2M06_12835).
Step 3: 4-Imidazolone-5-propanoate <=> N-Formimino-L-glutamate. 4-Imidazolone-5-propanoate + H2O <=> N-Formimino-L-glutamate (R02288, EC 3.5.2.7). Catalysed by imidazolonepropionase: hutI (N2M06_12840).
Step 4: N-Formimino-L-glutamate <=> N-Formyl-L-glutamate. Reaction R02286.
Step 5: N-Formyl-L-glutamate <=> L-Glutamate. Reaction R00525.
* Alternative to steps 4-5: N-Formimino-L-glutamate <=> L-Glutamate. N-Formimino-L-glutamate + H2O <=> L-Glutamate + Formamide (R02285, EC 3.5.3.8). Catalysed by formiminoglutamase: hutG (N2M06_15470).

## Reaction sequence 19 (genes listed for only part of it)
Step 1: Oxaloacetate + Acetyl-CoA <=> Citrate. Citrate + CoA <=> Acetyl-CoA + H2O + Oxaloacetate (R00351, EC 2.3.3.5). Catalysed by 2-methylcitrate synthase: prpC.
Step 2: Citrate <=> Isocitrate. Citrate <=> cis-Aconitate + H2O (R01325, EC 4.2.1.3). Catalysed by aconitate hydratase 2 / 2-methylisocitrate dehydratase: acnB. Then: Isocitrate <=> cis-Aconitate + H2O (R01900, EC 4.2.1.3). Catalysed by aconitate hydratase 2 / 2-methylisocitrate dehydratase: acnB. Alternatively: Citrate <=> Isocitrate (R01324, EC 4.2.1.3). Catalysed by aconitate hydratase 2 / 2-methylisocitrate dehydratase: acnB.
Step 3: Isocitrate <=> 2-Oxoglutarate. Reaction R01899 then R00268 or R00267 or R00709.

## Reaction sequence 20 (genes listed for only part of it)
Step 1: 2-Oxoglutarate + Enzyme N6-(lipoyl)lysine => [Dihydrolipoyllysine-residue succinyltransferase] S-succinyldihydrolipoyllysine. 2-Oxoglutarate + Thiamin diphosphate <=> 3-Carboxy-1-hydroxypropyl-ThPP + CO2 (R00621, EC 1.2.4.2). Catalysed by 2-oxoglutarate dehydrogenase E1 component: sucA (N2M06_08990). Then: 3-Carboxy-1-hydroxypropyl-ThPP + Enzyme N6-(lipoyl)lysine <=> [Dihydrolipoyllysine-residue succinyltransferase] S-succinyldihydrolipoyllysine + Thiamin diphosphate (R03316, EC 1.2.4.2). Catalysed by 2-oxoglutarate dehydrogenase E1 component: sucA. Alternatively: 2-Oxoglutarate + Enzyme N6-(lipoyl)lysine <=> [Dihydrolipoyllysine-residue succinyltransferase] S-succinyldihydrolipoyllysine + CO2 (R01700, EC 1.2.4.2). Catalysed by 2-oxoglutarate dehydrogenase E1 component: sucA.
Step 2: [Dihydrolipoyllysine-residue succinyltransferase] S-succinyldihydrolipoyllysine => Succinyl-CoA + Enzyme N6-(dihydrolipoyl)lysine. Succinyl-CoA + Enzyme N6-(dihydrolipoyl)lysine <=> CoA + [Dihydrolipoyllysine-residue succinyltransferase] S-succinyldihydrolipoyllysine (R02570, EC 2.3.1.61). Catalysed by 2-oxoglutarate dehydrogenase E2 component (dihydrolipoamide succinyltransferase): odhB (N2M06_08985).
Step 3: Enzyme N6-(dihydrolipoyl)lysine <=> Enzyme N6-(lipoyl)lysine. Enzyme N6-(dihydrolipoyl)lysine + NAD+ <=> Enzyme N6-(lipoyl)lysine + NADH + H+ (R07618, EC 1.8.1.4). Catalysed by dihydrolipoyl dehydrogenase: lpdA (N2M06_03260).
Step 4: Succinyl-CoA <=> Succinate. ATP + Succinate + CoA <=> ADP + Orthophosphate + Succinyl-CoA (R00405, EC 6.2.1.5). Catalysed by succinyl-CoA synthetase alpha subunit: sucD (N2M06_08975); succinyl-CoA synthetase beta subunit: sucC (N2M06_08980).
Step 5: Succinate <=> Fumarate. Reaction R02164 (sdhA, sdhD, frdA, frdD), as in step 6 of reaction sequence 7.
Step 6: Fumarate <=> (S)-Malate. Reaction R01082.
Step 7: (S)-Malate <=> Oxaloacetate. Reaction R00342 (mdh), as in step 8 of reaction sequence 7.

## Reaction sequence 21 (genes listed for only part of it)
Step 1: Oxaloacetate <=> Phosphoenolpyruvate. ATP + Oxaloacetate <=> ADP + Phosphoenolpyruvate + CO2 (R00341, EC 4.1.1.49). Catalysed by phosphoenolpyruvate carboxykinase (ATP): pckA (N2M06_14905).
Step 2: Phosphoenolpyruvate <=> 2-Phospho-D-glycerate. Reaction R00658.
Step 3: 2-Phospho-D-glycerate <=> 3-Phospho-D-glycerate (R01518, EC 5.4.2.12). Catalysed by 2,3-bisphosphoglycerate-independent phosphoglycerate mutase: gpmM (N2M06_00870).
Step 4: 3-Phospho-D-glycerate <=> 3-Phospho-D-glyceroyl phosphate. Reaction R01512.
Step 5: 3-Phospho-D-glyceroyl phosphate <=> D-Glyceraldehyde 3-phosphate. Reaction R01061 or R01063.
Step 6: D-Glyceraldehyde 3-phosphate <=> Glycerone phosphate (R01015, EC 5.3.1.1). Catalysed by triosephosphate isomerase (TIM): tpiA (N2M06_07460).
Step 7: Glycerone phosphate + D-Glyceraldehyde 3-phosphate <=> D-Fructose 1,6-bisphosphate. Reaction R01068.
Step 8: D-Fructose 1,6-bisphosphate <=> D-Fructose 6-phosphate. D-Fructose 1,6-bisphosphate + H2O <=> D-Fructose 6-phosphate + Orthophosphate (R00762, EC 3.1.3.11). Catalysed by fructose-1,6-bisphosphatase II: glpX (N2M06_15350); fructose-1,6-bisphosphatase I: fbp (N2M06_09020).

## Reaction sequence 22 (genes listed for only part of it)
Step 1: D-Fructose 6-phosphate + D-Glyceraldehyde 3-phosphate <=> D-Erythrose 4-phosphate + D-Xylulose 5-phosphate (R01067, EC 2.2.1.1). Catalysed by transketolase: tkt (N2M06_05885).
Step 2: D-Erythrose 4-phosphate + D-Fructose 6-phosphate <=> Sedoheptulose 7-phosphate + D-Glyceraldehyde 3-phosphate. Sedoheptulose 7-phosphate + D-Glyceraldehyde 3-phosphate <=> D-Erythrose 4-phosphate + D-Fructose 6-phosphate (R08575, EC 2.2.1.2). Catalysed by transaldolase: tal (N2M06_05395).
Step 3: Sedoheptulose 7-phosphate + D-Glyceraldehyde 3-phosphate <=> D-Ribose 5-phosphate + D-Xylulose 5-phosphate (R01641, EC 2.2.1.1). Catalysed by transketolase: tkt.
Step 4: D-Xylulose 5-phosphate <=> D-Ribulose 5-phosphate. Reaction R01529.
Step 5: D-Ribulose 5-phosphate <=> D-Ribose 5-phosphate. D-Ribose 5-phosphate <=> D-Ribulose 5-phosphate (R01056, EC 5.3.1.6). Catalysed by ribose 5-phosphate isomerase A: rpiA (N2M06_10395).

## Reaction sequence 23
Step 1: Sulfate <=> Adenylyl sulfate. ATP + Sulfate <=> Diphosphate + Adenylyl sulfate (R00529, EC 2.7.7.4). Catalysed by bifunctional enzyme CysN/CysC: cysN (N2M06_07205); sulfate adenylyltransferase subunit 2: cysD (N2M06_07215).
Step 2: Adenylyl sulfate <=> 3'-Phosphoadenylyl sulfate. ATP + Adenylyl sulfate <=> ADP + 3'-Phosphoadenylyl sulfate (R00509, EC 2.7.1.25). Catalysed by bifunctional enzyme CysN/CysC: cysN.
Step 3: 3'-Phosphoadenylyl sulfate <=> Sulfite. Thioredoxin + 3'-Phosphoadenylyl sulfate <=> Thioredoxin disulfide + Sulfite + Adenosine 3',5'-bisphosphate (R02021, EC 1.8.4.8). Catalysed by phosphoadenosine phosphosulfate reductase: N2M06_14760.
Step 4: Sulfite <=> Hydrogen sulfide. Hydrogen sulfide + 3 NADP+ + 3 H2O <=> Sulfite + 3 NADPH + 3 H+ (R00858, EC 1.8.1.2). Catalysed by sulfite reductase (NADPH) hemoprotein beta-component: cysI (N2M06_14765).

## Reaction sequence 24 (genes listed for only part of it)
Step 1: L-Threonine <=> 2-Oxobutanoate. L-Threonine <=> 2-Oxobutanoate + Ammonia (R00996, EC 4.3.1.19). Catalysed by threonine dehydratase: ilvA (N2M06_00445).
Step 2: 2-Oxobutanoate <=> (S)-2-Aceto-2-hydroxybutanoate. Pyruvate + 2-Oxobutanoate <=> (S)-2-Aceto-2-hydroxybutanoate + CO2 (R08648, EC 2.2.1.6). Catalysed by acetolactate synthase I/III small subunit: ilvN (N2M06_02475); acetolactate synthase II small subunit: ilvM (N2M06_00430).
Step 3: (S)-2-Aceto-2-hydroxybutanoate <=> (R)-3-Hydroxy-3-methyl-2-oxopentanoate (R05069, EC 1.1.1.86). Catalysed by ketol-acid reductoisomerase: ilvC (N2M06_01795).
Step 4: (R)-3-Hydroxy-3-methyl-2-oxopentanoate => (R)-2,3-Dihydroxy-3-methylpentanoate. (R)-2,3-Dihydroxy-3-methylpentanoate + NADP+ <=> (R)-3-Hydroxy-3-methyl-2-oxopentanoate + NADPH + H+ (R05068, EC 1.1.1.86). Catalysed by ketol-acid reductoisomerase: ilvC.
Step 5: (R)-2,3-Dihydroxy-3-methylpentanoate <=> (S)-3-Methyl-2-oxopentanoic acid. Reaction R05070.
Step 6: (S)-3-Methyl-2-oxopentanoic acid <=> L-Isoleucine. Reaction R02199.

## Reaction sequence 25
Step 1: 3-Methyl-2-oxobutanoic acid + Acetyl-CoA <=> alpha-Isopropylmalate. alpha-Isopropylmalate + CoA <=> Acetyl-CoA + 3-Methyl-2-oxobutanoic acid + H2O (R01213, EC 2.3.3.13). Catalysed by 2-isopropylmalate synthase: leuA (N2M06_02465).
Step 2: alpha-Isopropylmalate => (2R,3S)-3-Isopropylmalate. alpha-Isopropylmalate <=> 2-Isopropylmaleate + H2O (R03968, EC 4.2.1.33). Catalysed by 3-isopropylmalate/(R)-2-methylmalate dehydratase small subunit: leuD (N2M06_02450). Then: (2R,3S)-3-Isopropylmalate <=> 2-Isopropylmaleate + H2O (R04001, EC 4.2.1.33). Catalysed by 3-isopropylmalate/(R)-2-methylmalate dehydratase small subunit: leuD.
Step 3: (2R,3S)-3-Isopropylmalate <=> 4-Methyl-2-oxopentanoate. (2R,3S)-3-Isopropylmalate + NAD+ <=> (2S)-2-Isopropyl-3-oxosuccinate + NADH + H+ (R04426, EC 1.1.1.85). Catalysed by 3-isopropylmalate dehydrogenase: leuB (N2M06_02460). Then: 4-Methyl-2-oxopentanoate + CO2 <=> (2S)-2-Isopropyl-3-oxosuccinate (R01652). Non-enzymatic.

## Reaction sequence 26 (genes listed for only part of it)
Step 1: D-Fructose 6-phosphate <=> D-Glucosamine 6-phosphate. L-Glutamine + D-Fructose 6-phosphate <=> L-Glutamate + D-Glucosamine 6-phosphate (R00768, EC 2.6.1.16). Catalysed by glutamine---fructose-6-phosphate transaminase (isomerizing): glmS (N2M06_00345).
Step 2: D-Glucosamine 6-phosphate <=> alpha-D-Glucosamine 1-phosphate. Reaction R02060.
Step 3: alpha-D-Glucosamine 1-phosphate <=> N-Acetyl-alpha-D-glucosamine 1-phosphate. Acetyl-CoA + alpha-D-Glucosamine 1-phosphate <=> CoA + N-Acetyl-alpha-D-glucosamine 1-phosphate (R05332, EC 2.3.1.157). Catalysed by bifunctional UDP-N-acetylglucosamine pyrophosphorylase / glucosamine-1-phosphate N-acetyltransferase: glmU (N2M06_00335).
Step 4: N-Acetyl-alpha-D-glucosamine 1-phosphate <=> UDP-N-acetyl-alpha-D-glucosamine. UTP + N-Acetyl-alpha-D-glucosamine 1-phosphate <=> Diphosphate + UDP-N-acetyl-alpha-D-glucosamine (R00416, EC 2.7.7.23). Catalysed by bifunctional UDP-N-acetylglucosamine pyrophosphorylase / glucosamine-1-phosphate N-acetyltransferase: glmU.
Step 5: UDP-N-acetyl-alpha-D-glucosamine <=> UDP-N-acetyl-3-(1-carboxyvinyl)-D-glucosamine. Phosphoenolpyruvate + UDP-N-acetyl-alpha-D-glucosamine <=> UDP-N-acetyl-3-(1-carboxyvinyl)-D-glucosamine + Orthophosphate (R00660, EC 2.5.1.7). Catalysed by UDP-N-acetylglucosamine 1-carboxyvinyltransferase: murA (N2M06_14255).
Step 6: UDP-N-acetyl-3-(1-carboxyvinyl)-D-glucosamine <=> UDP-N-acetylmuramate. Reaction R03191 or R03192.

## Reaction sequence 27 (genes listed for only part of it)
Step 1: GTP <=> Formamidopyrimidine nucleoside triphosphate. Reaction R00428.
Step 2: Formamidopyrimidine nucleoside triphosphate <=> 2,5-Diaminopyrimidine nucleoside triphosphate. Reaction R05046.
Step 3: 2,5-Diaminopyrimidine nucleoside triphosphate <=> 2,5-Diamino-6-(5'-triphosphoryl-3',4'-trihydroxy-2'-oxopentyl)-amino-4-oxopyrimidine. Reaction R05048.
Step 4: 2,5-Diamino-6-(5'-triphosphoryl-3',4'-trihydroxy-2'-oxopentyl)-amino-4-oxopyrimidine <=> 7,8-Dihydroneopterin 3'-triphosphate. Reaction R04639.
Step 5: 7,8-Dihydroneopterin 3'-triphosphate <=> 6-Carboxy-5,6,7,8-tetrahydropterin. 7,8-Dihydroneopterin 3'-triphosphate + H2O <=> 6-Carboxy-5,6,7,8-tetrahydropterin + Acetaldehyde + Triphosphate (R09959, EC 4.1.2.50). Catalysed by 6-pyruvoyltetrahydropterin/6-carboxytetrahydropterin synthase: queD (N2M06_09635).
Step 6: 6-Carboxy-5,6,7,8-tetrahydropterin <=> 7-Carboxy-7-carbaguanine. 6-Carboxy-5,6,7,8-tetrahydropterin <=> 7-Carboxy-7-carbaguanine + Ammonia (R10002, EC 4.3.99.3). Catalysed by 7-carboxy-7-deazaguanine synthase: queE (N2M06_09630).
Step 7: 7-Carboxy-7-carbaguanine <=> 7-Cyano-7-carbaguanine. 2 ATP + Ammonia + 7-Carboxy-7-carbaguanine <=> 2 AMP + 2 Diphosphate + 7-Cyano-7-carbaguanine (R09978, EC 6.3.4.20). Catalysed by 7-cyano-7-deazaguanine synthase: queC (N2M06_09640).
Step 8: 7-Cyano-7-carbaguanine <=> 7-Aminomethyl-7-carbaguanine. 7-Aminomethyl-7-carbaguanine + 2 NADP+ <=> 7-Cyano-7-carbaguanine + 2 NADPH + 2 H+ (R07605, EC 1.7.1.13). Catalysed by 7-cyano-7-deazaguanine reductase: queF (N2M06_05280).

## Reaction sequence 28 (genes listed for only part of it)
Step 1: Chorismate <=> Anthranilate. Chorismate + Ammonia <=> Anthranilate + Pyruvate + H2O (R00985, EC 4.1.3.27). Catalysed by anthranilate synthase component I: N2M06_10155. Alternatively: Chorismate + L-Glutamine <=> Anthranilate + Pyruvate + L-Glutamate (R00986, EC 4.1.3.27). Catalysed by anthranilate synthase component I: N2M06_10155.
Step 2: Anthranilate <=> N-(5-Phospho-D-ribosyl)anthranilate. Reaction R01073.
Step 3: N-(5-Phospho-D-ribosyl)anthranilate <=> 1-(2-Carboxyphenylamino)-1-deoxy-D-ribulose 5-phosphate. Reaction R03509.
Step 4: 1-(2-Carboxyphenylamino)-1-deoxy-D-ribulose 5-phosphate <=> Indoleglycerol phosphate. Reaction R03508.
Step 5: Indoleglycerol phosphate <=> L-Tryptophan. L-Serine + Indoleglycerol phosphate <=> L-Tryptophan + D-Glyceraldehyde 3-phosphate + H2O (R02722, EC 4.2.1.20). Catalysed by tryptophan synthase alpha chain: trpA (N2M06_10180).

## Reaction sequence 29 (genes listed for only part of it)
Step 1: Putrescine <=> gamma-L-Glutamylputrescine. Reaction R07414.
Step 2: gamma-L-Glutamylputrescine <=> gamma-Glutamyl-gamma-aminobutyraldehyde. Reaction R07415.
Step 3: gamma-Glutamyl-gamma-aminobutyraldehyde <=> 4-(L-gamma-Glutamylamino)butanoate. gamma-Glutamyl-gamma-aminobutyraldehyde + NAD+ + H2O <=> 4-(L-gamma-Glutamylamino)butanoate + NADH + H+ (R07417, EC 1.2.1.99). Catalysed by 4-(gamma-glutamylamino)butanal dehydrogenase: puuC (N2M06_04000). Alternatively: gamma-Glutamyl-gamma-aminobutyraldehyde + NADP+ + H2O <=> 4-(L-gamma-Glutamylamino)butanoate + NADPH + H+ (R07418, EC 1.2.1.99). Catalysed by 4-(gamma-glutamylamino)butanal dehydrogenase: puuC.
Step 4: 4-(L-gamma-Glutamylamino)butanoate <=> 4-Aminobutanoate. 4-(L-gamma-Glutamylamino)butanoate + H2O <=> 4-Aminobutanoate + L-Glutamate (R07419, EC 3.5.1.94). Catalysed by gamma-glutamyl-gamma-aminobutyrate hydrolase: puuD (N2M06_03990).

## Reaction sequence 30 (genes listed for only part of it)
Step 1: IMP <=> N6-(1,2-Dicarboxyethyl)-AMP. Reaction R01135.
Step 2: N6-(1,2-Dicarboxyethyl)-AMP <=> AMP. N6-(1,2-Dicarboxyethyl)-AMP <=> Fumarate + AMP (R01083, EC 4.3.2.2). Catalysed by adenylosuccinate lyase: purB.
Step 3: AMP => ADP. Reaction R00127 or R00333.
Step 4: ADP <=> ATP. ATP + NDP <=> ADP + Nucleoside triphosphate (R00331, EC 2.7.4.6). Catalysed by nucleoside-diphosphate kinase: ndk.

## Reaction sequence 31 (genes listed for only part of it)
Step 1: D-Ribulose 5-phosphate <=> D-Arabinose 5-phosphate. Reaction R01530.
Step 2: D-Arabinose 5-phosphate <=> 3-Deoxy-D-manno-octulosonate 8-phosphate. Reaction R03254.
Step 3: 3-Deoxy-D-manno-octulosonate 8-phosphate <=> 3-Deoxy-D-manno-octulosonate. 3-Deoxy-D-manno-octulosonate 8-phosphate + H2O <=> 3-Deoxy-D-manno-octulosonate + Orthophosphate (R03350, EC 3.1.3.45). Catalysed by 3-deoxy-D-manno-octulosonate 8-phosphate phosphatase (KDO 8-P phosphatase): kdsC (N2M06_14295).
Step 4: 3-Deoxy-D-manno-octulosonate <=> CMP-3-deoxy-D-manno-octulosonate. CTP + 3-Deoxy-D-manno-octulosonate <=> Diphosphate + CMP-3-deoxy-D-manno-octulosonate (R03351, EC 2.7.7.38). Catalysed by 3-deoxy-manno-octulosonate cytidylyltransferase (CMP-KDO synthetase): kdsB (N2M06_09025).

## Reaction sequence 32
Step 1: L-Glutamate <=> gamma-L-Glutamyl-L-cysteine. ATP + L-Glutamate + L-Cysteine <=> ADP + Orthophosphate + gamma-L-Glutamyl-L-cysteine (R00894, EC 6.3.2.2). Catalysed by glutamate---cysteine ligase: gshA (N2M06_13220).
Step 2: gamma-L-Glutamyl-L-cysteine <=> Glutathione. ATP + gamma-L-Glutamyl-L-cysteine + Glycine <=> ADP + Orthophosphate + Glutathione (R00497, EC 6.3.2.3). Catalysed by glutathione synthase: gshB (N2M06_05855).

## Reaction sequence 33 (genes listed for only part of it)
Step 1: Phosphatidate <=> CDP-diacylglycerol. Reaction R01799.
Step 2: CDP-diacylglycerol <=> Phosphatidylserine. CDP-diacylglycerol + L-Serine <=> CMP + Phosphatidylserine (R01800, EC 2.7.8.8). Catalysed by CDP-diacylglycerol---serine O-phosphatidyltransferase: pssA (N2M06_00785).
Step 3: Phosphatidylserine <=> Phosphatidylethanolamine. Phosphatidylserine <=> Phosphatidylethanolamine + CO2 (R02055, EC 4.1.1.65). Catalysed by phosphatidylserine decarboxylase: asd (N2M06_12630).

## Reaction sequence 34 (genes listed for only part of it)
Step 1: Octanoyl-[acp] <=> [Lipoyl-carrier protein E2]-N6-octanoyl-L-lysine. Reaction R12427.
Step 2: [Lipoyl-carrier protein E2]-N6-octanoyl-L-lysine <=> Enzyme N6-(dihydrolipoyl)lysine. [Lipoyl-carrier protein E2]-N6-octanoyl-L-lysine + [Fe-S] cluster scaffold protein carrying a [4Fe-4S]2+ cluster + 2 S-Adenosyl-L-methionine + 2 Reduced [2Fe-2S] ferredoxin + 8 H+ <=> Enzyme N6-(dihydrolipoyl)lysine + [Fe-S] cluster scaffold protein + 2 Hydrogen sulfide + 4 Fe2+ + 2 L-Methionine + 2 5'-Deoxyadenosine + 2 Oxidized [2Fe-2S] ferredoxin (R12423, EC 2.8.1.8). Catalysed by lipoyl synthase: lipA (N2M06_11715).
Step 3: From the substrate of step 1: Octanoyl-[acp] <=> [Glycine cleavage system H]-N6-octanoyl-L-lysine. Reaction R12428.
Step 4: [Glycine cleavage system H]-N6-octanoyl-L-lysine <=> Dihydrolipoylprotein. [Glycine cleavage system H]-N6-octanoyl-L-lysine + [Fe-S] cluster scaffold protein carrying a [4Fe-4S]2+ cluster + 2 S-Adenosyl-L-methionine + 2 Reduced [2Fe-2S] ferredoxin + 8 H+ <=> Dihydrolipoylprotein + [Fe-S] cluster scaffold protein + 2 Hydrogen sulfide + 4 Fe2+ + 2 L-Methionine + 2 5'-Deoxyadenosine + 2 Oxidized [2Fe-2S] ferredoxin (R12424, EC 2.8.1.8). Catalysed by lipoyl synthase: lipA.

## Reaction sequence 35
Step 1: L-Proline <=> (S)-1-Pyrroline-5-carboxylate. L-Proline + Quinone <=> (S)-1-Pyrroline-5-carboxylate + Hydroquinone (R01253, EC 1.5.5.2). Catalysed by RHH-type transcriptional regulator, proline utilization regulon repressor / proline dehydrogenase / delta 1-pyrroline-5-carboxylate dehydrogenase: putA (N2M06_02905).
Step 2: (S)-1-Pyrroline-5-carboxylate <=> L-Glutamate 5-semialdehyde. L-Glutamate 5-semialdehyde <=> (S)-1-Pyrroline-5-carboxylate + H2O (R03314). Non-enzymatic.

The pathway described above: Metabolic pathways - Oceanimonas sp. AH20CE76
KEGG pathway ocj01100
